One subsystem of Lactobacillus kunkeei strain LAni (Tjmoutinho/Lactobacillus), a genome-scale metabolic model of Apilactobacillus kunkeei: 3 reactions and 3 genes.
The model file names no subsystems; reactions are grouped by the subsystem or pathway that their identifiers have in BiGG, VMH, KEGG or MetaCyc, so a group may be only a fragment of its pathway.

1. glutamate racemase, EC 5.1.1.3
   L-Glutamate <=> D-Glutamate  (cytosol)
   Genes: 148814_._11_._peg_._515 or 148814_._11_._peg_._1053

2. UDP-N-acetylmuramoyl-L-alanine:D-glutamate ligase(ADP-forming), EC 6.3.2.9
   ATP + D-Glutamate + UDP-N-acetylmuramoyl-L-alanine => ADP + Phosphate + H+ + UDP-N-acetylmuramoyl-L-alanyl-D-glutamate  (cytosol)
   Genes: 148814_._11_._peg_._862

3. UDP-N-acetylmuramate:L-alanine ligase (ADP-forming), EC 6.3.2.8
   ATP + L-Alanine + UDP-MurNAc => ADP + Phosphate + H+ + UDP-N-acetylmuramoyl-L-alanine  (cytosol)

Genes: 148814_._11_._peg_._862, 148814_._11_._peg_._515, 148814_._11_._peg_._1053

Subsystem: D-Glutamine and D-glutamate metabolism